Arnold2014_WT_Cntl_Loopless_Cyclic (HAHerrmann/FluxSamplingCol0Fum2): proline degradation
Organism: Arabidopsis thaliana
5 reactions and 3 genes.

1. Pro dehydrogenase (ProDHNAD_m), EC 1.5.99.8
   NAD+ + Proline => NADH + 2 H+, proton + 1-Pyrroline-5-carboxylate  (mitochondrion)
   Genes: ERD5 or AT5G38710 Closed in the default model.

2. P5C dehydrogenase (P5CDHNAD_m), EC 1.5.1.12
   2 H2O, water + NAD+ + 1-Pyrroline-5-carboxylate => Glutamate + H+, proton + NADH  (mitochondrion)
   Genes: ALDH12A1

3. P5C dehydrogenase (P5CDHNADP_m), EC 1.5.1.12
   1-Pyrroline-5-carboxylate + NADP+ + 2 H2O, water => Glutamate + H+, proton + NADPH  (mitochondrion)
   Genes: ALDH12A1 Closed in the default model.

4. Pro dehydrogenase (ProDHNADP_m), EC 1.5.99.8
   NADP+ + Proline => 1-Pyrroline-5-carboxylate + 2 H+, proton + NADPH  (mitochondrion)
   Genes: ERD5 or AT5G38710

5. P5C dehydrogenase (P5CDHNAD_h), EC 1.5.1.12
   2 H2O, water + NAD+ + 1-Pyrroline-5-carboxylate => NADH + Glutamate + H+, proton  (chloroplast)
   Genes: ALDH12A1

Genes: ERD5, AT5G38710, ALDH12A1